Biosynthesis of amino acids - Sulfuracidifex metallicus
KEGG pathway smet01230
Organism: Sulfuracidifex metallicus (Prokaryotes > Archaea > Thermoproteota > Sulfuracidifex)
Genes are placed on KEGG's reference pathway by orthology. The organism may not use every step.
Class: Pathway map

Shikimate pathway, phosphoenolpyruvate + erythrose-4P => chorismate (module M00022, complete in this genome):
Step 1: Phosphoenolpyruvate + D-Erythrose 4-phosphate => 2-Dehydro-3-deoxy-D-arabino-heptonate 7-phosphate. Phosphoenolpyruvate + D-Erythrose 4-phosphate + H2O <=> 2-Dehydro-3-deoxy-D-arabino-heptonate 7-phosphate + Orthophosphate (R01826, EC 2.5.1.54). Catalysed by 3-deoxy-7-phosphoheptulonate synthase: aroF (RQ359_000380).
Step 2: 2-Dehydro-3-deoxy-D-arabino-heptonate 7-phosphate => 3-Dehydroquinate. 2-Dehydro-3-deoxy-D-arabino-heptonate 7-phosphate <=> 3-Dehydroquinate + Orthophosphate (R03083, EC 4.2.3.4). Catalysed by 3-dehydroquinate synthase: aroB (RQ359_000379).
Step 3: 3-Dehydroquinate => 3-Dehydroshikimate. 3-Dehydroquinate <=> 3-Dehydroshikimate + H2O (R03084, EC 4.2.1.10). Catalysed by 3-dehydroquinate dehydratase I: RQ359_000374.
Step 4: 3-Dehydroshikimate => Shikimate. Shikimate + NADP+ <=> 3-Dehydroshikimate + NADPH + H+ (R02413, EC 1.1.1.25). Catalysed by shikimate dehydrogenase: aroE (RQ359_000378).
Step 5: Shikimate => Shikimate 3-phosphate. ATP + Shikimate <=> ADP + Shikimate 3-phosphate (R02412, EC 2.7.1.71). Catalysed by shikimate kinase: RQ359_000376.
Step 6: Shikimate 3-phosphate => 5-O-(1-Carboxyvinyl)-3-phosphoshikimate. Phosphoenolpyruvate + Shikimate 3-phosphate <=> Orthophosphate + 5-O-(1-Carboxyvinyl)-3-phosphoshikimate (R03460, EC 2.5.1.19). Catalysed by 3-phosphoshikimate 1-carboxyvinyltransferase: aroA (RQ359_000375).
Step 7: 5-O-(1-Carboxyvinyl)-3-phosphoshikimate => Chorismate. 5-O-(1-Carboxyvinyl)-3-phosphoshikimate <=> Chorismate + Orthophosphate (R01714, EC 4.2.3.5). Catalysed by chorismate synthase: aroC (RQ359_000377).

Glycolysis, core module involving three-carbon compounds (module M00002, complete in this genome):
Step 1: Glycerone phosphate <=> D-Glyceraldehyde 3-phosphate. D-Glyceraldehyde 3-phosphate <=> Glycerone phosphate (R01015, EC 5.3.1.1). Catalysed by triosephosphate isomerase (TIM): tpiA (RQ359_001490).
Step 2: D-Glyceraldehyde 3-phosphate <=> 3-Phospho-D-glyceroyl phosphate. D-Glyceraldehyde 3-phosphate + Orthophosphate + NAD+ <=> 3-Phospho-D-glyceroyl phosphate + NADH + H+ (R01061, EC 1.2.1.59). Catalysed by glyceraldehyde-3-phosphate dehydrogenase (NAD(P)+) (phosphorylating): RQ359_000846. Alternatively: D-Glyceraldehyde 3-phosphate + Orthophosphate + NADP+ <=> 3-Phospho-D-glyceroyl phosphate + NADPH + H+ (R01063, EC 1.2.1.59). Catalysed by glyceraldehyde-3-phosphate dehydrogenase (NAD(P)+) (phosphorylating): RQ359_000846.
Step 3: 3-Phospho-D-glyceroyl phosphate <=> 3-Phospho-D-glycerate. ATP + 3-Phospho-D-glycerate <=> ADP + 3-Phospho-D-glyceroyl phosphate (R01512, EC 2.7.2.3). Catalysed by phosphoglycerate kinase: RQ359_000847.
Step 4: 3-Phospho-D-glycerate <=> 2-Phospho-D-glycerate. 2-Phospho-D-glycerate <=> 3-Phospho-D-glycerate (R01518, EC 5.4.2.11, 5.4.2.12). Catalysed by 2,3-bisphosphoglycerate-dependent phosphoglycerate mutase: RQ359_001649; 2,3-bisphosphoglycerate-independent phosphoglycerate mutase: RQ359_000424.
Step 5: 2-Phospho-D-glycerate <=> Phosphoenolpyruvate. 2-Phospho-D-glycerate <=> Phosphoenolpyruvate + H2O (R00658, EC 4.2.1.11). Catalysed by enolase 1/2/3: eno (RQ359_000818).
Step 6: Phosphoenolpyruvate => Pyruvate. ATP + Pyruvate <=> ADP + Phosphoenolpyruvate (R00200, EC 2.7.1.40). Catalysed by pyruvate kinase: pyk (RQ359_000496).

Threonine biosynthesis, aspartate => homoserine => threonine (module M00018, complete in this genome):
Step 1: L-Aspartate => 4-Phospho-L-aspartate. ATP + L-Aspartate <=> ADP + 4-Phospho-L-aspartate (R00480, EC 2.7.2.4). Catalysed by aspartate kinase: RQ359_000787.
Step 2: 4-Phospho-L-aspartate => L-Aspartate 4-semialdehyde. L-Aspartate 4-semialdehyde + Orthophosphate + NADP+ <=> 4-Phospho-L-aspartate + NADPH + H+ (R02291, EC 1.2.1.11). Catalysed by aspartate-semialdehyde dehydrogenase: asd (RQ359_000786).
Step 3: L-Aspartate 4-semialdehyde => L-Homoserine. L-Homoserine + NAD+ <=> L-Aspartate 4-semialdehyde + NADH + H+ (R01773, EC 1.1.1.3). Catalysed by homoserine dehydrogenase: RQ359_000537. Alternatively: L-Homoserine + NADP+ <=> L-Aspartate 4-semialdehyde + NADPH + H+ (R01775, EC 1.1.1.3). Catalysed by homoserine dehydrogenase: RQ359_000537.
Step 4: L-Homoserine => O-Phospho-L-homoserine. ATP + L-Homoserine <=> ADP + O-Phospho-L-homoserine (R01771, EC 2.7.1.39). Catalysed by homoserine kinase: RQ359_001736.
Step 5: O-Phospho-L-homoserine => L-Threonine. O-Phospho-L-homoserine + H2O <=> L-Threonine + Orthophosphate (R01466, EC 4.2.3.1). Catalysed by threonine synthase: thrC (RQ359_000788), RQ359_000918.

Citrate cycle, first carbon oxidation, oxaloacetate => 2-oxoglutarate (module M00010, complete in this genome):
Step 1: Oxaloacetate + Acetyl-CoA => Citrate. Citrate + CoA <=> Acetyl-CoA + H2O + Oxaloacetate (R00351, EC 2.3.3.1, 2.3.3.5). Catalysed by citrate synthase: gltA (RQ359_002010); 2-methylcitrate synthase: RQ359_000332.
Step 2: Citrate => Isocitrate. Citrate <=> cis-Aconitate + H2O (R01325, EC 4.2.1.3). Catalysed by aconitate hydratase: acnA (RQ359_001019). Then: Isocitrate <=> cis-Aconitate + H2O (R01900, EC 4.2.1.3). Catalysed by aconitate hydratase: acnA. Alternatively: Citrate <=> Isocitrate (R01324, EC 4.2.1.3). Catalysed by aconitate hydratase: acnA.
Step 3: Isocitrate => 2-Oxoglutarate. Isocitrate + NADP+ <=> Oxalosuccinate + NADPH + H+ (R01899, EC 1.1.1.42). Catalysed by isocitrate dehydrogenase: RQ359_001559. Then: Oxalosuccinate <=> 2-Oxoglutarate + CO2 (R00268, EC 1.1.1.42). Catalysed by isocitrate dehydrogenase: RQ359_001559. Alternatively: Isocitrate + NADP+ <=> 2-Oxoglutarate + CO2 + NADPH + H+ (R00267, EC 1.1.1.42). Catalysed by isocitrate dehydrogenase: RQ359_001559.

Pentose phosphate pathway, archaea, fructose-6P => ribose-5P (module M00580, complete in this genome):
Step 1: D-Fructose 6-phosphate <=> D-arabino-Hex-3-ulose 6-phosphate. D-arabino-Hex-3-ulose 6-phosphate <=> D-Fructose 6-phosphate (R05339, EC 5.3.1.27). Catalysed by 6-phospho-3-hexuloisomerase: hxlB (RQ359_002324).
Step 2: D-arabino-Hex-3-ulose 6-phosphate <=> D-Ribulose 5-phosphate. D-Ribulose 5-phosphate + Formaldehyde <=> D-arabino-Hex-3-ulose 6-phosphate (R05338, EC 4.1.2.43). Catalysed by 3-hexulose-6-phosphate synthase: RQ359_002366.
Step 3: D-Ribulose 5-phosphate <=> D-Ribose 5-phosphate. D-Ribose 5-phosphate <=> D-Ribulose 5-phosphate (R01056, EC 5.3.1.6). Catalysed by ribose 5-phosphate isomerase A: rpiA (RQ359_000058).

Arginine biosynthesis, ornithine => arginine (module M00844, complete in this genome):
Step 1: Carbamoyl phosphate + L-Ornithine => L-Citrulline. Carbamoyl phosphate + L-Ornithine <=> Orthophosphate + L-Citrulline (R01398, EC 2.1.3.3). Catalysed by ornithine carbamoyltransferase: argF (RQ359_000783).
Step 2: L-Citrulline + L-Aspartate => N-(L-Arginino)succinate. ATP + L-Citrulline + L-Aspartate <=> AMP + Diphosphate + N-(L-Arginino)succinate (R01954, EC 6.3.4.5). Catalysed by argininosuccinate synthase: RQ359_000553.
Step 3: N-(L-Arginino)succinate => L-Arginine + Fumarate. N-(L-Arginino)succinate <=> Fumarate + L-Arginine (R01086, EC 4.3.2.1). Catalysed by argininosuccinate lyase: argH (RQ359_000552).

Valine/isoleucine biosynthesis, pyruvate => valine / 2-oxobutanoate => isoleucine (module M00019, partly present):
Step 1: Pyruvate => (S)-2-Acetolactate. (S)-2-Acetolactate + CO2 <=> 2 Pyruvate (R00226, EC 2.2.1.6). Catalysed by acetolactate synthase I/II/III large subunit: RQ359_000612, RQ359_002069.
Step 2: (S)-2-Acetolactate <=> 3-Hydroxy-3-methyl-2-oxobutanoic acid (R05071, EC 1.1.1.86). Catalysed by ketol-acid reductoisomerase: ilvC (RQ359_000614).
Step 3: 3-Hydroxy-3-methyl-2-oxobutanoic acid => (R)-2,3-Dihydroxy-3-methylbutanoate. (R)-2,3-Dihydroxy-3-methylbutanoate + NADP+ <=> 3-Hydroxy-3-methyl-2-oxobutanoic acid + NADPH + H+ (R04440, EC 1.1.1.86). Catalysed by ketol-acid reductoisomerase: ilvC.
  Alternative to steps 2-3: (S)-2-Acetolactate => (R)-2,3-Dihydroxy-3-methylbutanoate. (R)-2,3-Dihydroxy-3-methylbutanoate + NADP+ <=> (S)-2-Acetolactate + NADPH + H+ (R04439, EC 1.1.1.86). Catalysed by ketol-acid reductoisomerase: ilvC.
Step 4: (R)-2,3-Dihydroxy-3-methylbutanoate => 3-Methyl-2-oxobutanoic acid. (R)-2,3-Dihydroxy-3-methylbutanoate <=> 3-Methyl-2-oxobutanoic acid + H2O (R04441, EC 4.2.1.9). Catalysed by dihydroxy-acid dehydratase: ilvD (RQ359_001519).
Step 5: 3-Methyl-2-oxobutanoic acid <=> L-Valine. Reaction R01214. No gene is listed for this step.
Step 6: New starting compound: 2-Oxobutanoate => (S)-2-Aceto-2-hydroxybutanoate. Pyruvate + 2-Oxobutanoate <=> (S)-2-Aceto-2-hydroxybutanoate + CO2 (R08648, EC 2.2.1.6). Catalysed by acetolactate synthase I/II/III large subunit: RQ359_000612, RQ359_002069.
Step 7: (S)-2-Aceto-2-hydroxybutanoate <=> (R)-3-Hydroxy-3-methyl-2-oxopentanoate (R05069, EC 1.1.1.86). Catalysed by ketol-acid reductoisomerase: ilvC.
Step 8: (R)-3-Hydroxy-3-methyl-2-oxopentanoate => (R)-2,3-Dihydroxy-3-methylpentanoate. (R)-2,3-Dihydroxy-3-methylpentanoate + NADP+ <=> (R)-3-Hydroxy-3-methyl-2-oxopentanoate + NADPH + H+ (R05068, EC 1.1.1.86). Catalysed by ketol-acid reductoisomerase: ilvC.
Step 9: (R)-2,3-Dihydroxy-3-methylpentanoate => (S)-3-Methyl-2-oxopentanoic acid. (R)-2,3-Dihydroxy-3-methylpentanoate <=> (S)-3-Methyl-2-oxopentanoic acid + H2O (R05070, EC 4.2.1.9). Catalysed by dihydroxy-acid dehydratase: ilvD.
Step 10: (S)-3-Methyl-2-oxopentanoic acid <=> L-Isoleucine. Reaction R02199. No gene is listed for this step.

Methionine biosynthesis, aspartate => homoserine => methionine (module M00017, partly present):
Step 1: L-Aspartate => 4-Phospho-L-aspartate. Reaction R00480 (RQ359_000787), as in step 1 of module M00018.
Step 2: 4-Phospho-L-aspartate => L-Aspartate 4-semialdehyde. Reaction R02291 (asd), as in step 2 of module M00018.
Step 3: L-Aspartate 4-semialdehyde => L-Homoserine. Reaction R01773 (RQ359_000537), as in step 3 of module M00018. Alternatively: Reaction R01775 (RQ359_000537), as in step 3 of module M00018.
Step 4: L-Homoserine => O-Succinyl-L-homoserine. Reaction R01777. No gene is listed for this step.
Step 5: O-Succinyl-L-homoserine => L-Cystathionine. O-Succinyl-L-homoserine + L-Cysteine <=> L-Cystathionine + Succinate (R03260, EC 2.5.1.48). Catalysed by cystathionine gamma-synthase: RQ359_001737.
Step 6: From the product of step 3: L-Homoserine => O-Phospho-L-homoserine. Reaction R01771 (RQ359_001736), as in step 4 of module M00018.
Step 7: O-Phospho-L-homoserine => L-Cystathionine. Reaction R13363. No gene is listed for this step.
Step 8: L-Cystathionine => L-Homocysteine. Reaction R01286. No gene is listed for this step.
Step 9: L-Homocysteine => L-Methionine. 5-Methyltetrahydropteroyltri-L-glutamate + L-Homocysteine <=> Tetrahydropteroyltri-L-glutamate + L-Methionine (R04405, EC 2.1.1.14). Catalysed by 5-methyltetrahydropteroyltriglutamate--homocysteine methyltransferase: RQ359_000433, RQ359_000434.

Histidine biosynthesis, PRPP => histidine (module M00026, partly present):
Step 1: 5-Phospho-alpha-D-ribose 1-diphosphate => 1-(5-Phospho-D-ribosyl)-ATP. 1-(5-Phospho-D-ribosyl)-ATP + Diphosphate <=> ATP + 5-Phospho-alpha-D-ribose 1-diphosphate (R01071, EC 2.4.2.17). Catalysed by ATP phosphoribosyltransferase: hisG (RQ359_000597).
Step 2: 1-(5-Phospho-D-ribosyl)-ATP => Phosphoribosyl-AMP. 1-(5-Phospho-D-ribosyl)-ATP + H2O <=> Phosphoribosyl-AMP + Diphosphate (R04035, EC 3.6.1.31). Catalysed by phosphoribosyl-ATP pyrophosphohydrolase: hisE (RQ359_000592).
Step 3: Phosphoribosyl-AMP => 5-(5-Phospho-D-ribosylaminoformimino)-1-(5-phosphoribosyl)-imidazole-4-carboxamide. Phosphoribosyl-AMP + H2O <=> 5-(5-Phospho-D-ribosylaminoformimino)-1-(5-phosphoribosyl)-imidazole-4-carboxamide (R04037, EC 3.5.4.19). Catalysed by phosphoribosyl-AMP cyclohydrolase: hisI (RQ359_000590).
Step 4: 5-(5-Phospho-D-ribosylaminoformimino)-1-(5-phosphoribosyl)-imidazole-4-carboxamide <=> N-(5'-Phospho-D-1'-ribulosylformimino)-5-amino-1-(5''-phospho-D-ribosyl)-4-imidazolecarboxamide (R04640, EC 5.3.1.16). Catalysed by phosphoribosylformimino-5-aminoimidazole carboxamide ribotide isomerase: hisA (RQ359_000596).
Step 5: N-(5'-Phospho-D-1'-ribulosylformimino)-5-amino-1-(5''-phospho-D-ribosyl)-4-imidazolecarboxamide => D-erythro-1-(Imidazol-4-yl)glycerol 3-phosphate. N-(5'-Phospho-D-1'-ribulosylformimino)-5-amino-1-(5''-phospho-D-ribosyl)-4-imidazolecarboxamide + L-Glutamine <=> D-erythro-1-(Imidazol-4-yl)glycerol 3-phosphate + 1-(5'-Phosphoribosyl)-5-amino-4-imidazolecarboxamide + L-Glutamate (R04558, EC 4.3.2.10). Catalysed by imidazole glycerol-phosphate synthase subunit HisF: hisF (RQ359_000594); imidazole glycerol-phosphate synthase subunit HisH: hisH (RQ359_000591).
Step 6: D-erythro-1-(Imidazol-4-yl)glycerol 3-phosphate => 3-(Imidazol-4-yl)-2-oxopropyl phosphate. Reaction R03457. No gene is listed for this step.
Step 7: 3-(Imidazol-4-yl)-2-oxopropyl phosphate => L-Histidinol phosphate. L-Histidinol phosphate + 2-Oxoglutarate <=> 3-(Imidazol-4-yl)-2-oxopropyl phosphate + L-Glutamate (R03243, EC 2.6.1.9). Catalysed by histidinol-phosphate aminotransferase: RQ359_000265, hisC (RQ359_000598).
Step 8: L-Histidinol phosphate => L-Histidinol. Reaction R03013. No gene is listed for this step.
Step 9: L-Histidinol => L-Histidinal. L-Histidinol + NAD+ <=> L-Histidinal + NADH + H+ (R03012, EC 1.1.1.23). Catalysed by histidinol dehydrogenase: hisD (RQ359_000593).
Step 10: L-Histidinal => L-Histidine. L-Histidinal + H2O + NAD+ <=> L-Histidine + NADH + H+ (R01163, EC 1.1.1.23). Catalysed by histidinol dehydrogenase: hisD.

Tryptophan biosynthesis, chorismate => tryptophan (module M00023, partly present):
Step 1: Chorismate => Anthranilate. Chorismate + Ammonia <=> Anthranilate + Pyruvate + H2O (R00985, EC 4.1.3.27). Catalysed by anthranilate synthase component I: RQ359_000799; anthranilate synthase component II: RQ359_000800. Alternatively: Chorismate + L-Glutamine <=> Anthranilate + Pyruvate + L-Glutamate (R00986, EC 4.1.3.27). Catalysed by anthranilate synthase component I: RQ359_000799; anthranilate synthase component II: RQ359_000800.
Step 2: Anthranilate => N-(5-Phospho-D-ribosyl)anthranilate. N-(5-Phospho-D-ribosyl)anthranilate + Diphosphate <=> Anthranilate + 5-Phospho-alpha-D-ribose 1-diphosphate (R01073, EC 2.4.2.18). Catalysed by anthranilate phosphoribosyltransferase: trpD (RQ359_000797).
Step 3: N-(5-Phospho-D-ribosyl)anthranilate => 1-(2-Carboxyphenylamino)-1-deoxy-D-ribulose 5-phosphate. Reaction R03509. No gene is listed for this step.
Step 4: 1-(2-Carboxyphenylamino)-1-deoxy-D-ribulose 5-phosphate => Indoleglycerol phosphate. 1-(2-Carboxyphenylamino)-1-deoxy-D-ribulose 5-phosphate <=> Indoleglycerol phosphate + CO2 + H2O (R03508, EC 4.1.1.48). Catalysed by indole-3-glycerol phosphate synthase: trpC (RQ359_000801).
Step 5: Indoleglycerol phosphate => L-Tryptophan. L-Serine + Indoleglycerol phosphate <=> L-Tryptophan + D-Glyceraldehyde 3-phosphate + H2O (R02722, EC 4.2.1.20). Catalysed by tryptophan synthase alpha chain: trpA (RQ359_000796); tryptophan synthase beta chain: RQ359_000795, RQ359_001072.

Lysine biosynthesis, mediated by LysW, 2-aminoadipate => lysine (module M00031, partly present):
Step 1: L-2-Aminoadipate => LysW-gamma-L-alpha-aminoadipate. L-2-Aminoadipate + alpha-Aminoadipate carrier protein LysW + ATP <=> LysW-gamma-L-alpha-aminoadipate + ADP + Orthophosphate (R09775, EC 6.3.2.43). Catalysed by [lysine-biosynthesis-protein LysW]---L-2-aminoadipate ligase: lysX (RQ359_002317).
Step 2: LysW-gamma-L-alpha-aminoadipate => LysW-gamma-L-alpha-aminoadipyl 6-phosphate. LysW-gamma-L-alpha-aminoadipate + ATP <=> LysW-gamma-L-alpha-aminoadipyl 6-phosphate + ADP (R09776, EC 2.7.2.17). Catalysed by [amino group carrier protein]-L-2-aminoadipate/L-glutamate 6-kinase: RQ359_002320.
Step 3: LysW-gamma-L-alpha-aminoadipyl 6-phosphate => LysW-gamma-L-alpha-aminoadipate 6-semialdehyde. LysW-gamma-L-alpha-aminoadipyl 6-phosphate + NADPH + H+ <=> LysW-gamma-L-alpha-aminoadipate 6-semialdehyde + NADP+ + Orthophosphate (R09777, EC 1.2.1.103). Catalysed by [amino group carrier protein]-6-phospho-L-2-aminoadipate/5-phospho-L-glutamate reductase: argC (RQ359_002321).
Step 4: LysW-gamma-L-alpha-aminoadipate 6-semialdehyde => LysW-gamma-L-lysine. Reaction R09778. No gene is listed for this step.
Step 5: LysW-gamma-L-lysine => L-Lysine. LysW-gamma-L-lysine + H2O <=> L-Lysine + alpha-Aminoadipate carrier protein LysW (R09779, EC 3.5.1.130). Catalysed by [amino group carrier protein]-lysine/ornithine hydrolase: RQ359_002315.

Ornithine biosynthesis, mediated by LysW, glutamate => ornithine (module M00763, partly present):
Step 1: L-Glutamate => LysW-L-glutamate. L-Glutamate + alpha-Aminoadipate carrier protein LysW + ATP <=> LysW-L-glutamate + ADP + Orthophosphate (R10929, EC 6.3.2.60). Catalysed by glutamate---[amino group carrier protein] ligase: lysX (RQ359_000549).
Step 2: LysW-L-glutamate => LysW-L-glutamyl 5-phosphate. LysW-L-glutamate + ATP <=> LysW-L-glutamyl 5-phosphate + ADP (R10930, EC 2.7.2.19). Catalysed by [amino group carrier protein]-L-2-aminoadipate/L-glutamate 6-kinase: RQ359_002320.
Step 3: LysW-L-glutamyl 5-phosphate => LysW-L-glutamate 5-semialdehyde. LysW-L-glutamyl 5-phosphate + NADPH + H+ <=> LysW-L-glutamate 5-semialdehyde + NADP+ + Orthophosphate (R10931, EC 1.2.1.106). Catalysed by [amino group carrier protein]-6-phospho-L-2-aminoadipate/5-phospho-L-glutamate reductase: argC.
Step 4: LysW-L-glutamate 5-semialdehyde => LysW-L-ornithine. Reaction R10932. No gene is listed for this step.
Step 5: LysW-L-ornithine => L-Ornithine. LysW-L-ornithine + H2O <=> L-Ornithine + alpha-Aminoadipate carrier protein LysW (R10933, EC 3.5.1.132). Catalysed by [amino group carrier protein]-lysine/ornithine hydrolase: RQ359_002315.

Phenylalanine biosynthesis, chorismate => phenylpyruvate => phenylalanine (module M00024, partly present):
Step 1: Chorismate <=> Prephenate (R01715, EC 5.4.99.5). Catalysed by chorismate mutase / prephenate dehydrogenase: RQ359_000381.
Step 2: Prephenate => Phenylpyruvate. Prephenate <=> Phenylpyruvate + H2O + CO2 (R01373, EC 4.2.1.51). Catalysed by prephenate dehydratase: RQ359_000034.
Step 3: Phenylpyruvate => L-Phenylalanine. L-Phenylalanine + 2-Oxoglutarate <=> Phenylpyruvate + L-Glutamate (R00694, EC 2.6.1.1, 2.6.1.9). Catalysed by aspartate aminotransferase: RQ359_000802; histidinol-phosphate aminotransferase: RQ359_000265, hisC.

Tyrosine biosynthesis, chorismate => HPP => tyrosine (module M00025, partly present):
Step 1: Chorismate => Prephenate. Reaction R01715 (RQ359_000381), as in step 1 of module M00024.
Step 2: Prephenate => 3-(4-Hydroxyphenyl)pyruvate. Prephenate + NAD+ <=> 3-(4-Hydroxyphenyl)pyruvate + CO2 + NADH + H+ (R01728, EC 1.3.1.12). Catalysed by chorismate mutase / prephenate dehydrogenase: RQ359_000381.
Step 3: 3-(4-Hydroxyphenyl)pyruvate => L-Tyrosine. L-Tyrosine + 2-Oxoglutarate <=> 3-(4-Hydroxyphenyl)pyruvate + L-Glutamate (R00734, EC 2.6.1.1, 2.6.1.9). Catalysed by aspartate aminotransferase: RQ359_000802; histidinol-phosphate aminotransferase: RQ359_000265, hisC.

Pentose phosphate pathway, non-oxidative phase, fructose-6P => ribose-5P (module M00007, partly present):
Step 1: D-Fructose 6-phosphate + D-Glyceraldehyde 3-phosphate <=> D-Erythrose 4-phosphate + D-Xylulose 5-phosphate (R01067, EC 2.2.1.1). Catalysed by transketolase: RQ359_000382, RQ359_000383.
Step 2: D-Erythrose 4-phosphate + D-Fructose 6-phosphate <=> Sedoheptulose 7-phosphate + D-Glyceraldehyde 3-phosphate. Reaction R08575. No gene is listed for this step.
Step 3: Sedoheptulose 7-phosphate + D-Glyceraldehyde 3-phosphate <=> D-Ribose 5-phosphate + D-Xylulose 5-phosphate (R01641, EC 2.2.1.1). Catalysed by transketolase: RQ359_000382, RQ359_000383.
Step 4: D-Xylulose 5-phosphate <=> D-Ribulose 5-phosphate. Reaction R01529. No gene is listed for this step.
Step 5: D-Ribulose 5-phosphate <=> D-Ribose 5-phosphate. Reaction R01056 (rpiA), as in step 3 of module M00580.

Isoleucine biosynthesis, pyruvate => 2-oxobutanoate (module M00535, partly present):
Step 1: Pyruvate => (R)-2-Methylmalate. Reaction R07399. No gene is listed for this step.
Step 2: (R)-2-Methylmalate => 2-Methylmaleate. (R)-2-Methylmalate <=> 2-Methylmaleate + H2O (R03896, EC 4.2.1.35). Catalysed by 3-isopropylmalate/(R)-2-methylmalate dehydratase large subunit: RQ359_001817; 3-isopropylmalate/(R)-2-methylmalate dehydratase small subunit: RQ359_001818.
Step 3: 2-Methylmaleate => D-erythro-3-Methylmalate. 2-Methylmaleate + H2O <=> D-erythro-3-Methylmalate (R03898, EC 4.2.1.35). Catalysed by 3-isopropylmalate/(R)-2-methylmalate dehydratase large subunit: RQ359_001817; 3-isopropylmalate/(R)-2-methylmalate dehydratase small subunit: RQ359_001818.
Step 4: D-erythro-3-Methylmalate => 2-Oxobutanoate. 2-Oxobutanoate + CO2 + NADH + H+ <=> D-erythro-3-Methylmalate + NAD+ (R00994, EC 1.1.1.85). Catalysed by 3-isopropylmalate dehydrogenase: RQ359_000125.

Further reactions:
  L-Aspartate 4-semialdehyde => (2S,4S)-4-Hydroxy-2,3,4,5-tetrahydrodipicolinate. L-Aspartate 4-semialdehyde + Pyruvate <=> (2S,4S)-4-Hydroxy-2,3,4,5-tetrahydrodipicolinate + H2O (R10147, EC 4.3.3.7). Catalysed by 4-hydroxy-tetrahydrodipicolinate synthase: RQ359_001681.
  N-Succinyl-LL-2,6-diaminoheptanedioate => LL-2,6-Diaminoheptanedioate. N-Succinyl-LL-2,6-diaminoheptanedioate + H2O <=> Succinate + LL-2,6-Diaminoheptanedioate (R02734, EC 3.5.1.18). Catalysed by succinyl-diaminopimelate desuccinylase: RQ359_001981, RQ359_002087.
  L-Threonine => 2-Oxobutanoate. L-Threonine <=> 2-Oxobutanoate + Ammonia (R00996, EC 4.3.1.19). Catalysed by threonine dehydratase: ilvA (RQ359_000035).
  L-Methionine => S-Adenosyl-L-methionine. Orthophosphate + Diphosphate + S-Adenosyl-L-methionine <=> ATP + L-Methionine + H2O (R00177, EC 2.5.1.6). Catalysed by S-adenosylmethionine synthetase: RQ359_002362.
  D-Fructose 1,6-bisphosphate <=> D-Glyceraldehyde 3-phosphate. D-Fructose 1,6-bisphosphate <=> Glycerone phosphate + D-Glyceraldehyde 3-phosphate (R01068, EC 4.1.2.13). Catalysed by fructose 1,6-bisphosphate aldolase/phosphatase: fbp (RQ359_000061); fructose-bisphosphate aldolase, class I: RQ359_002154.
  (S)-1-Pyrroline-5-carboxylate => L-Proline. L-Proline + NADP+ <=> (S)-1-Pyrroline-5-carboxylate + NADPH + H+ (R01251, EC 1.5.1.2). Catalysed by pyrroline-5-carboxylate reductase: proC (RQ359_001076).
  3-Phospho-D-glycerate <=> 3-Phosphonooxypyruvate. 3-Phospho-D-glycerate + NAD+ <=> 3-Phosphonooxypyruvate + NADH + H+ (R01513, EC 1.1.1.95). Catalysed by D-3-phosphoglycerate dehydrogenase / 2-oxoglutarate reductase: RQ359_000811.
  L-Arogenate => L-Phenylalanine. L-Arogenate <=> L-Phenylalanine + H2O + CO2 (R00691, EC 4.2.1.51). Catalysed by prephenate dehydratase: RQ359_000034.
  D-Ribose 5-phosphate => 5-Phospho-alpha-D-ribose 1-diphosphate. ATP + D-Ribose 5-phosphate <=> AMP + 5-Phospho-alpha-D-ribose 1-diphosphate (R01049, EC 2.7.6.1). Catalysed by ribose-phosphate pyrophosphokinase: RQ359_000975.
  3-Methyl-2-oxobutanoic acid => alpha-Isopropylmalate. alpha-Isopropylmalate + CoA <=> Acetyl-CoA + 3-Methyl-2-oxobutanoic acid + H2O (R01213, EC 2.3.3.13). Catalysed by 2-isopropylmalate synthase: lysS (RQ359_000719), RQ359_001771, cimA (RQ359_002304).
  alpha-Isopropylmalate => (2R,3S)-3-Isopropylmalate. (2R,3S)-3-Isopropylmalate <=> alpha-Isopropylmalate (R10170, EC 4.2.1.33). Catalysed by 3-isopropylmalate/(R)-2-methylmalate dehydratase large subunit: RQ359_001817; 3-isopropylmalate/(R)-2-methylmalate dehydratase small subunit: RQ359_001818.
  (2R,3S)-3-Isopropylmalate => 4-Methyl-2-oxopentanoate. (2R,3S)-3-Isopropylmalate + NAD+ <=> 4-Methyl-2-oxopentanoate + CO2 + NADH + H+ (R10052, EC 1.1.1.85). Catalysed by 3-isopropylmalate dehydrogenase: RQ359_000125.
  L-Aspartate <=> Oxaloacetate. L-Aspartate + 2-Oxoglutarate <=> Oxaloacetate + L-Glutamate (R00355, EC 2.6.1.1). Catalysed by aspartate aminotransferase: RQ359_000802.
  L-Glutamate => L-Glutamine. ATP + L-Glutamate + Ammonia <=> ADP + Orthophosphate + L-Glutamine (R00253, EC 6.3.1.2). Catalysed by glutamine synthetase: glnA (RQ359_000684), RQ359_001833, RQ359_001872.
  Glycine <=> L-Serine. 5,10-Methylenetetrahydrofolate + Glycine + H2O <=> Tetrahydrofolate + L-Serine (R00945, EC 2.1.2.1). Catalysed by glycine hydroxymethyltransferase: glyA (RQ359_000844).
  L-Serine => Pyruvate. L-Serine <=> Pyruvate + Ammonia (R00220, EC 4.3.1.19). Catalysed by threonine dehydratase: ilvA.
  (S)-1-Pyrroline-5-carboxylate => L-Proline. L-Proline + NAD+ <=> (S)-1-Pyrroline-5-carboxylate + NADH + H+ (R01248, EC 1.5.1.2). Catalysed by pyrroline-5-carboxylate reductase: proC.
  L-Histidinol => L-Histidine. L-Histidinol + 2 NAD+ + H2O <=> L-Histidine + 2 NADH + 2 H+ (R01158, EC 1.1.1.23). Catalysed by histidinol dehydrogenase: hisD.

Modules complete in this genome:
  Shikimate pathway, phosphoenolpyruvate + erythrose-4P => chorismate (M00022)
  Citrate cycle, first carbon oxidation, oxaloacetate => 2-oxoglutarate (M00010)
  Glycolysis, core module involving three-carbon compounds (M00002)
  PRPP biosynthesis, ribose-5P => PRPP (M00005)
  Threonine biosynthesis, aspartate => homoserine => threonine (M00018)
  Pentose phosphate pathway, archaea, fructose-6P => ribose-5P (M00580)
  Leucine biosynthesis, 2-oxoisovalerate => 2-oxoisocaproate (M00432)
  Arginine biosynthesis, ornithine => arginine (M00844)
